One subsystem of AGORA2 Enterococcus faecium 9830091 5, a genome-scale metabolic model of Enterococcus faecium 9830091 5, version 2.01: 7 reactions and 6 genes.

reaction | equation | compartment | EC | gene rule | PMID
4-hydroxy-tetrahydrodipicolinate synthase | L-Aspartate 4-semialdehyde + Pyruvate <=> 4-hydroxy-tetrahydrodipicolinate + Water + proton | cytosol | - | 1157433.3.2465.peg | -
4-hydroxy-tetrahydrodipicolinate reductase | 4-hydroxy-tetrahydrodipicolinate + proton + Nicotinamide adenine dinucleotide - reduced <=> Water + Nicotinamide adenine dinucleotide + 2,3,4,5-Tetrahydrodipicolinate | cytosol | - | 1157433.3.2464.peg | -
L,L-diaminopimelate aminotransferase (irreversible) | L-glutamate + Water + proton + 2,3,4,5-Tetrahydrodipicolinate => LL-2,6-Diaminoheptanedioate + 2-Oxoglutarate | cytosol | - | 1157433.3.2463.peg | -
diaminopimelate epimerase | LL-2,6-Diaminoheptanedioate <=> meso-2,6-Diaminoheptanedioate | cytosol | 5.1.1.7 | SGG_RS15285 | -
Acetyl-L,L-diaminopimelate aminotransferase | 2-Oxoglutarate + N6-Acetyl-LL-2,6-diaminoheptanedioate <=> N Acetyl L 2 amino 6 oxopimelate + L-glutamate | cytosol | 2.6.1.- | 1157433.3.2460.peg | -
N-acetyl-L,L-diaminopimelate deacetylase irreversible | Water + N6-Acetyl-LL-2,6-diaminoheptanedioate => LL-2,6-Diaminoheptanedioate + Acetate | cytosol | - | 1157433.3.2466_17.peg | -
lysine decarboxylase | proton + L-lysine => 1,5-Diaminopentane + Carbon dioxide | cytosol | 4.1.1.18 | - | -

Genes: 1157433.3.2463.peg, 1157433.3.2464.peg, 1157433.3.2465.peg, 1157433.3.2460.peg, 1157433.3.2466_17.peg, SGG_RS15285

Subsystem: Lysine metabolism